Tyrosine metabolism in Saccharomyces cerevisiae S288C
Subsystem of The Consensus Genome-Scale Metabolic Model of Yeast (kaistsystemsbiology/MEResource), a genome-scale metabolic model of Saccharomyces cerevisiae S288C. It holds 5 reactions and 1 gene.
The model file names no subsystems; reactions are grouped by the subsystem or pathway that their identifiers have in BiGG, VMH, KEGG or MetaCyc, so a group may be only a fragment of its pathway.

reaction | equation | compartment | EC | gene rule | PMID
formaldehyde dehydrogenase | formaldehyde + glutathione + NAD -> H+ + NADH + S-formylglutathione | cytoplasm | 1.1.1.-, 1.1.1.1, 1.1.1.284 | SFA1 | -
4-Hydroxyphenylpyruvate:oxygen oxidoreductase (hydroxylating,decarboxylating) | 3-(4-hydroxyphenyl)pyruvate + oxygen -> CO2 + homogentisate | cytoplasm | 1.13.11.27 | - | -
Homogentisate:oxygen 1,2-oxidoreductase (decyclizing) | oxygen + homogentisate -> H+ + 4-maleylacetoacetate | cytoplasm | 1.13.11.5 | - | -
4-Maleylacetoacetate cis-trans-isomerase | 4-maleylacetoacetate -> 4-fumarylacetoacetate | cytoplasm | 5.2.1.2 | - | -
4-fumarylacetoacetate fumarylhydrolase | H2O + 4-fumarylacetoacetate -> fumarate + H+ + acetoacetate | cytoplasm | 3.7.1.2 | - | -